Phosphatidylethanolamine Biosynthesis PE(22:1(13Z)/18:1(11Z)) (PW133250)

Organism: Mus musculus
Category: Metabolic
Propagated by homology from PW016542

Reactions among these elements:
1. Ethanolamine + Adenosine triphosphate => O-Phosphoethanolamine + Adenosine diphosphate + Hydrogen Ion; enzyme: Choline/ethanolamine kinase (Chka)
2. Cytidine triphosphate + O-Phosphoethanolamine => Pyrophosphate + CDP-ethanolamine; enzyme: Ethanolamine-phosphate cytidylyltransferase (Pcyt2)
3. CDP-ethanolamine + DG(22:1(13Z)/18:1(11Z)/0:0) => Cytidine monophosphate + PE(22:1(13Z)/18:1(11Z)); enzyme: Choline/ethanolaminephosphotransferase
4. PC(22:1(13Z)/18:1(11Z)) + L-Serine => Choline + PS(22:1(13Z)/18:1(11Z)); enzyme: Phosphatidylserine synthase
5. PS(22:1(13Z)/18:1(11Z)) => PE(22:1(13Z)/18:1(11Z)) + Carbon dioxide; enzyme: Phosphatidylserine decarboxylase

Proteins:
Ethanolamine-phosphate cytidylyltransferase (Pcyt2, Q922E4)

Metabolites:
Adenosine diphosphate; Adenosine triphosphate; Carbon dioxide; CDP-ethanolamine; Choline; Cytidine monophosphate; Cytidine triphosphate; DG(22:1(13Z)/18:1(11Z)/0:0); Ethanolamine; Hydrogen Ion; L-Serine; O-Phosphoethanolamine; PC(22:1(13Z)/18:1(11Z)); PE(22:1(13Z)/18:1(11Z)); Phosphatidylcholine; PS(22:1(13Z)/18:1(11Z)); Pyrophosphate

Summary:
Phosphatidylethanolamines (PE) are a class of phospholipids that incorporate a phosphoric acid headgroup into a diacylglycerol backbone. They are the second most abundant phospholipid in eukaryotic cell membranes, and contrary to phosphatidylcholine, it is concentrated with phosphatidylserine in the cell membrane's inner leaflet. In Homo sapiens, there exist two phosphatidylethanolamine biosynthesis pathways. In the visualization, all enzymes that are dark green in colour are membrane-localized. The first pathway synthesizes phosphatidylethanolamine from ethanolamine via the Kennedy pathway. First, the cytosol-localized enzyme choline/ethanolamine kinase catalyzes the conversion of choline into phosphocholine. Second, choline-phosphate cytidylyltransferase, localized to the endoplasmic reticulum membrane, catalyzes the conversion of phosphocholine to CDP-choline. Last, choline/ethanolaminephosphotransferase catalyzes phosphatidylcholine biosynthesis from CDP-choline. It requires either magnesium or manganese ions as cofactors. Phosphatidylethanolamine is also synthesized from phosphatidylserine at the mitochondrial inner membrane by phosphatidylserine decarboxylase. Phosphatidylserine, itself, is synthesized using a base-exchange reaction with phosphatidylcholine. This reaction is catalyzed by phosphatidylserine synthase which is located in the endoplasmic reticulum membrane.